Galactose metabolism in Escherichia coli O157:H7 (strain TW14359 / EHEC)
Subsystem of Path2Models BMID000000142028, a genome-scale metabolic model of Escherichia coli O157:H7 (strain TW14359 / EHEC). It holds 31 reactions and 35 genes.
The model assigns no subsystems; reactions are grouped by the KEGG pathway of their KEGG reaction, so a group may be only a fragment of its pathway. Arrows are two-way because the pipeline did not curate directions.

1. alpha-D-Glucose 1-phosphate 1,6-phosphomutase (MNXR34277_i), EC 5.4.2.10, 5.4.2.2, 5.4.2.5, 5.4.2.6, 5.4.2.8
   alpha-D-glucose 6-phosphate(2-) <-> alpha-D-glucose 1-phosphate(2-)  (intracellular)
   Genes: ECSP_0736

2. UTP:alpha-D-glucose-1-phosphate uridylyltransferase (MNXR37123_i), EC 2.7.7.9
   H(+) + diphosphate(3-) + UDP-D-glucose(2-) <-> H(+) + UTP (3-) + alpha-D-glucose 1-phosphate(2-)  (intracellular)
   Genes: ECSP_1628 or ECSP_2796

3. UDP-glucose:alpha-D-galactose-1-phosphate uridylyltransferase (MNXR56013_i), EC 2.7.7.12
   alpha-D-galactose 1-phosphate(2-) + UDP-D-glucose(2-) <-> alpha-D-glucose 1-phosphate(2-) + UDP-alpha-D-galactose  (intracellular)
   Genes: ECSP_0811

4. UDP-glucose 4-epimerase (MNXR55998_i), EC 5.1.3.2
   UDP-D-glucose(2-) <-> UDP-alpha-D-galactose  (intracellular)
   Genes: ECSP_0812

5. UTP:alpha-D-galactose-1-phosphate uridylyltransferase (MNXR55540_i), EC 2.7.7.10
   H(+) + diphosphate(3-) + UDP-alpha-D-galactose <-> H(+) + UTP (3-) + alpha-D-galactose 1-phosphate(2-)  (intracellular)
   Genes: ECSP_0811

6. ATP:D-galactose 1-phosphotransferase (MNXR32659_i), EC 2.7.1.6
   H(+) + alpha-D-galactose 1-phosphate(2-) + ADP <-> ATP + D-galactopyranose  (intracellular)
   Genes: ECSP_0810

7. R03634 (MNXR35877_i), EC 3.2.1.22
   raffinose + D-galactopyranose <-> stachyose + H2O  (intracellular)
   Genes: ECSP_5218

8. Stachyose fructohydrolase (MNXR59507_i), EC 3.2.1.26
   stachyose + H2O <-> beta-D-fructofuranose + manninotriose  (intracellular)
   Genes: ECSP_3312

9. R05549 (MNXR59878_i), EC 3.2.1.22
   melibiose + D-galactopyranose <-> manninotriose + H2O  (intracellular)
   Genes: ECSP_5218

10. sucrose glucohydrolase (MNXR55928_i), EC 3.2.1.10, 3.2.1.20, 3.2.1.26, 3.2.1.48
   sucrose + H2O <-> beta-D-fructofuranose + D-glucopyranose  (intracellular)
   Genes: ECSP_0467 or ECSP_4933

11. Raffinose fructohydrolase (MNXR55876_i), EC 3.2.1.26
   H2O + raffinose <-> melibiose + beta-D-fructofuranose  (intracellular)
   Genes: ECSP_3312

12. melibiose galactohydrolase (MNXR31035_i), EC 3.2.1.20, 3.2.1.22
   melibiose + H2O <-> D-glucopyranose + D-galactopyranose  (intracellular)
   Genes: ECSP_5218

13. Raffinose galactohydrolase (MNXR32322_i), EC 3.2.1.22
   H2O + raffinose <-> sucrose + D-galactopyranose  (intracellular)
   Genes: ECSP_5218

14. Galactosylglycerol galactohydrolase (MNXR31560_i), EC 3.2.1.22
   H2O + 3-beta-D-galactosyl-sn-glycerol <-> alditol + D-galactopyranose  (intracellular)
   Genes: ECSP_5218

15. Epimelibiose galactohydrolase (MNXR31168_i), EC 3.2.1.22
   H2O + Epimelibiose <-> D-mannopyranose + D-galactopyranose  (intracellular)
   Genes: ECSP_5218

16. Melibiitol galactohydrolase (MNXR55703_i), EC 3.2.1.22
   H2O + 1-O-β-D-glucopyranosyl-D-mannitol <-> D-glucitol + D-galactopyranose  (intracellular)
   Genes: ECSP_5218

17. 3-O-alpha-D-Galactosyl-1D-myo-inositol galactohydrolase (MNXR31508_i), EC 3.2.1.22
   H2O + alpha-D-galactosyl-(1->3)-1D-myo-inositol <-> myo-inositol + D-galactopyranose  (intracellular)
   Genes: ECSP_5218

18. Lactose galactohydrolase (MNXR35625_i), EC 3.2.1.108, 3.2.1.23
   H2O + lactose <-> D-galactopyranose + alpha-D-glucose  (intracellular)
   Genes: ECSP_0406 or ECSP_4050 or ECSP_4051

19. ATP:alpha-D-glucose 6-phosphotransferase (MNXR14890_i), EC 2.7.1.1, 2.7.1.2
   H(+) + alpha-D-glucose 6-phosphate(2-) + ADP <-> ATP + alpha-D-glucose  (intracellular)
   Genes: ECSP_3338

20. alpha-D-Glucose 6-phosphate phosphohydrolase (MNXR14892_i), EC 3.1.3.9
   H2O + alpha-D-glucose 6-phosphate(2-) <-> phosphate + alpha-D-glucose  (intracellular)
   Genes: ECSP_3338

21. Galactan galactohydrolase (MNXR59222_i), EC 3.2.1.23
   H2O + galactan <-> galactan + D-galactopyranose  (intracellular)
   Genes: ECSP_0406

22. UTP:D-Tagatose 6-phosphate 1-phosphotransferase (MNXR59464_i), EC 2.7.1.11
   2 H(+) + D-tagatose 1,6-bisphosphate + UDP <-> UTP (3-) + D-tagatofuranose 6-phosphate(2-)  (intracellular)
   Genes: ECSP_2291 or ECSP_4978

23. Galactitol-1-phosphate:NAD oxidoreductase (MNXR2713_i), EC 1.1.1.-, 1.1.1.251
   H(+) + NADH(2-) + D-tagatofuranose 6-phosphate(2-) <-> galactitol 1-phosphate + NAD(+)  (intracellular)
   Genes: ECSP_2886

24. Protein-N(pai)-phosphohistidine:sugar N(pai)-phosphotransferase (MNXR16200_i), EC 2.7.1.69
   2 H(+) + galactitol 1-phosphate + Protein histidine <-> galactitol + Protein N(pi)-phospho-L-histidine  (intracellular)
   Genes: ECSP_2887 or ECSP_2888 or ECSP_2889 or ECSP_4457 or ECSP_4458 or ECSP_4459

25. Protein-N(pai)-phosphohistidine:N-Acetyl-D-galactosamine N(pai)-phosphotransferase (MNXR60756_i), EC 2.7.1.69
   2 H(+) + Protein histidine + N-acetyl-D-galactosamine 6-phosphate <-> N-acetyl-D-galactosamine + Protein N(pi)-phospho-L-histidine  (intracellular)
   Genes: ECSP_4104 or ECSP_4105 or ECSP_4106 or ECSP_4107

26. Protein-N(pai)-phosphohistidine:D-Galactosamine N(pai)-phosphotransferase (MNXR60757_i), EC 2.7.1.69
   2 H(+) + D-galactosamine 6-phosphate + Protein histidine <-> Protein N(pi)-phospho-L-histidine + D-Chondrosamine  (intracellular)
   Genes: ECSP_4107 or ECSP_4112 or ECSP_4113 or ECSP_4114

27. ATP:D-tagatose-6-phosphate 1-phosphotransferase (MNXR4173_i), EC 2.7.1.11, 2.7.1.144, 2.7.1.145, 2.7.1.56
   H(+) + D-tagatose 1,6-bisphosphate + ADP <-> ATP + D-tagatofuranose 6-phosphate(2-)  (intracellular)
   Genes: ECSP_2291 or ECSP_4978

28. CTP:D-Tagatose 6-phosphate 1-phosphotransferase (MNXR59463_i), EC 2.7.1.11
   2 H(+) + D-tagatose 1,6-bisphosphate + CDP <-> CTP(3-) + D-tagatofuranose 6-phosphate(2-)  (intracellular)
   Genes: ECSP_2291 or ECSP_4978

29. ITP:D-Tagatose 6-phosphate 1-phosphotransferase (MNXR59465_i), EC 2.7.1.11
   2 H(+) + D-tagatose 1,6-bisphosphate + IDP <-> ITP(3-) + D-tagatofuranose 6-phosphate(2-)  (intracellular)
   Genes: ECSP_2291 or ECSP_4978

30. D-tagatose 1,6-bisphosphate D-glyceraldehyde-3-phosphate-lyase (glycerone-phosphate-forming) (MNXR5031_i), EC 4.1.2.40
   D-tagatose 1,6-bisphosphate <-> D-glyceraldehyde 3-phosphate + glycerone phosphate  (intracellular)
   Genes: ECSP_2890 or ECSP_2891 or ECSP_4103 or ECSP_4111

31. N-acetyl-D-galactosamine 6-phosphate amidohydrolase (MNXR59797_i), EC 3.5.1.25
   H2O + N-acetyl-D-galactosamine 6-phosphate <-> acetate + D-galactosamine 6-phosphate  (intracellular)
   Genes: ECSP_4108

Genes: ECSP_0736, ECSP_3338, ECSP_1628, ECSP_2796, ECSP_2886, ECSP_2887, ECSP_2888, ECSP_2889, ECSP_4457, ECSP_4458, ECSP_4459, ECSP_5218, ECSP_2291, ECSP_4978, ECSP_2890, ECSP_2891, ECSP_4103, ECSP_4111, ECSP_3312, ECSP_0467, ECSP_4933, ECSP_0406, ECSP_4050, ECSP_4051, ECSP_0812, ECSP_0811, ECSP_0810, ECSP_4104, ECSP_4105, ECSP_4106, ECSP_4107, ECSP_4108, ECSP_4112, ECSP_4113, ECSP_4114